Vitamins and Cofactor Biosynthesis in Bacillus timonensis MM10403188
Subsystem of EMBL GEMs Bacillus timonensis MM10403188, a genome-scale metabolic model of Bacillus timonensis MM10403188. It holds 5 reactions and 3 genes.
The model file names no subsystems; reactions are grouped by the subsystem or pathway that their identifiers have in BiGG, VMH, KEGG or MetaCyc, so a group may be only a fragment of its pathway.

1. Acyl Carrier Protein Synthase (ACPS), EC 3.6.1.-
   Coenzyme A + H2O => 2 H+ + Pantetheine 4'-phosphate + Adenosine 3',5'-bisphosphate  (cytosol)
   Genes: WP_010283507.1

2. Hydroxymethylpyrimidine kinase (CTP) (HMPK2)
   4-Amino-5-hydroxymethyl-2-methylpyrimidine + CTP => 4-Amino-2-methyl-5-phosphomethylpyrimidine + CDP + H+  (cytosol)
   Genes: WP_010283183.1

3. Hydroxymethylpyrimidine kinase (UTP) (HMPK3)
   4-Amino-5-hydroxymethyl-2-methylpyrimidine + UTP => 4-Amino-2-methyl-5-phosphomethylpyrimidine + H+ + UDP  (cytosol)
   Genes: WP_010283183.1

4. Hydroxymethylpyrimidine kinase (GTP) (HMPK4)
   4-Amino-5-hydroxymethyl-2-methylpyrimidine + GTP => 4-Amino-2-methyl-5-phosphomethylpyrimidine + GDP + H+  (cytosol)
   Genes: WP_010283183.1

5. Phosphopantothenate-cysteine ligase (PPNCL), EC 6.3.2.5
   D-4'-Phosphopantothenate + CTP + L-Cysteine => N-((R)-4-Phosphopantothenoyl)-L-cysteine + CDP + H+ + Phosphate  (cytosol)
   Genes: WP_010282576.1